A KEGG organism pathway
Organism: Escherichia coli 55989 (EAEC) (Prokaryotes > Bacteria > Enterobacteria > Escherichia)
Projected from a reference pathway through KEGG orthologs, so not all of it need apply to this organism.

Reactions
5-Carboxy-2-pentenoyl-CoA => (3S)-3-Hydroxyadipyl-CoA. 5-Carboxy-2-pentenoyl-CoA + H2O <=> (3S)-3-Hydroxyadipyl-CoA (R06942, EC 4.2.1.17). Catalysed by enoyl-CoA hydratase: paaF (EC55989_1529); 3-hydroxyacyl-CoA dehydrogenase / enoyl-CoA hydratase / 3-hydroxybutyryl-CoA epimerase: yfcX (EC55989_2585); 3-hydroxyacyl-CoA dehydrogenase / enoyl-CoA hydratase / 3-hydroxybutyryl-CoA epimerase / enoyl-CoA isomerase: fadB (EC55989_4321).
(3S)-3-Hydroxyadipyl-CoA => 3-Oxoadipyl-CoA. (3S)-3-Hydroxyadipyl-CoA + NAD+ <=> 3-Oxoadipyl-CoA + NADH + H+ (R06941, EC 1.1.1.35). Catalysed by 3-hydroxyacyl-CoA dehydrogenase / enoyl-CoA hydratase / 3-hydroxybutyryl-CoA epimerase: yfcX; 3-hydroxyacyl-CoA dehydrogenase / enoyl-CoA hydratase / 3-hydroxybutyryl-CoA epimerase / enoyl-CoA isomerase: fadB.

This pathway is Caprolactam degradation - Escherichia coli 55989 (EAEC).
KEGG pathway eck00930
Class: Metabolism > Xenobiotics biodegradation and metabolism
